iEC042_1314 (pascalaldo/bigg_models_data): Glutamate metabolism
Organism: an organism or community that the file does not name
6 reactions and 10 genes.
The model file names no subsystems; reactions are grouped by the subsystem or pathway that their identifiers have in BiGG, VMH, KEGG or MetaCyc, so a group may be only a fragment of its pathway.

1. glutaminase, EC 1.4.1.13, 1.4.7.1, 3.5.1.2
   L-Glutamine + H2O → L-Glutamate + Ammonium  (periplasm)
   Genes: EC042_3164

2. glutamine synthetase, EC 6.3.1.2
   ATP + L-Glutamate + Ammonium → ADP + L-Glutamine + H+ + Phosphate  (cytosol)
   Genes: EC042_4243 or EC042_1425

3. glutaminase, EC 1.4.1.13, 1.4.7.1, 3.5.1.2
   L-Glutamine + H2O → L-Glutamate + Ammonium  (cytosol)
   Genes: EC042_1977 or EC042_0524 or EC042_1657

4. Glutamate Decarboxylase, EC 4.1.1.15
   L-Glutamate + H+ → 4-Aminobutanoate + CO2  (cytosol)
   Genes: EC042_1625

5. glutamate dehydrogenase (NADP), EC 1.4.1.13, 1.4.1.3, 1.4.1.4
   L-Glutamate + H2O + NADP+ ⇌ 2-Oxoglutarate + H+ + NADPH + Ammonium  (cytosol)
   Genes: EC042_1926

6. glutamate synthase NADPH, EC 1.4.1.13
   2-Oxoglutarate + L-Glutamine + H+ + NADPH → 2 L-Glutamate + NADP+  (cytosol)
   Genes: EC042_3502 and EC042_3503